Transport, Inner Membrane in an organism or community that the file does not name (part 1 of 2)
Subsystem of lane121s003979_bin.1.s (franciscozorrilla/soil_auxo), a genome-scale metabolic model of an organism or community that the file does not name. It holds 179 reactions and 94 genes.
The model file names no subsystems; reactions are grouped by the subsystem or pathway that their identifiers have in BiGG, VMH, KEGG or MetaCyc, so a group may be only a fragment of its pathway.

1. 1,2 diacylglycerol transport via flipping (periplasm to cytoplasm, n-C14:0)
   1,2-Diacyl-sn-glycerol (ditetradecanoyl, n-C14:0) [periplasm] → 1,2-Diacyl-sn-glycerol (ditetradecanoyl, n-C14:0) [cytosol]

2. 1,2 diacylglycerol transport via flipping (periplasm to cytoplasm, n-C16:0)
   1,2-Diacyl-sn-glycerol (dihexadecanoyl, n-C16:0) [periplasm] → 1,2-Diacyl-sn-glycerol (dihexadecanoyl, n-C16:0) [cytosol]

3. 1,2 diacylglycerol transport via flipping (periplasm to cytoplasm, n-C18:0)
   1,2-Diacyl-sn-glycerol (dioctadecanoyl, n-C18:0) [periplasm] → 1,2-Diacyl-sn-glycerol (dioctadecanoyl, n-C18:0) [cytosol]

4. 1,2 diacylglycerol transport via flipping (periplasm to cytoplasm, n-C18:1)
   1,2-Diacyl-sn-glycerol (dioctadec-11-enoyl, n-C18:1) [periplasm] → 1,2-Diacyl-sn-glycerol (dioctadec-11-enoyl, n-C18:1) [cytosol]

5. 1,4-alpha-D-glucan transport via ABC system (periplasm)
   1,4-alpha-D-glucan [periplasm] + ATP [cytosol] + H2O [cytosol] → 1,4-alpha-D-glucan [cytosol] + ADP [cytosol] + H+ [cytosol] + Phosphate [cytosol]
   Genes: NODE_12_length_155152_cov_92_551920_94 or NODE_3_length_299480_cov_109_566891_205

6. 2 5 diketo D gluconate transport via proton symport  reversible  periplasm
   2,5-diketo-D-gluconate [periplasm] + H+ [periplasm] → 2,5-diketo-D-gluconate [cytosol] + H+ [cytosol]

7. 2-Acyl-sn-glycero-3-phosphatidate (n-C12:0) transporter via facilitated diffusion (periplasm)
   2-dodecanoyl-sn-glycerol 3-phosphate [periplasm] → 2-dodecanoyl-sn-glycerol 3-phosphate [cytosol]
   Genes: NODE_5_length_282610_cov_126_462452_266

8. 2-Acyl-sn-glycero-3-phosphatidate (n-C14:1) transporter via facilitated diffusion (periplasm)
   2-tetradec-7-enoyl-sn-glycerol 3-phosphate [periplasm] → 2-tetradec-7-enoyl-sn-glycerol 3-phosphate [cytosol]
   Genes: NODE_5_length_282610_cov_126_462452_266

9. 2-Acyl-sn-glycero-3-phosphatidate (n-C16:1) transporter via facilitated diffusion (periplasm)
   2-hexadec-9-enoyl-sn-glycerol 3-phosphate [periplasm] → 2-hexadec-9-enoyl-sn-glycerol 3-phosphate [cytosol]
   Genes: NODE_5_length_282610_cov_126_462452_266

10. 2-Acyl-sn-glycero-3-phosphoethanolamine (n-C12:0) transporter via facilitated diffusion (periplasm)
   2-Acyl-sn-glycero-3-phosphoethanolamine (n-C12:0) [periplasm] → 2-Acyl-sn-glycero-3-phosphoethanolamine (n-C12:0) [cytosol]
   Genes: NODE_5_length_282610_cov_126_462452_266

11. 2-Acyl-sn-glycero-3-phosphoethanolamine (n-C14:0) transporter via facilitated diffusion (periplasm)
   2-Acyl-sn-glycero-3-phosphoethanolamine (n-C14:0) [periplasm] → 2-Acyl-sn-glycero-3-phosphoethanolamine (n-C14:0) [cytosol]
   Genes: NODE_5_length_282610_cov_126_462452_266

12. 2-Acyl-sn-glycero-3-phosphoethanolamine (n-C14:1) transporter via facilitated diffusion (periplasm)
   2-Acyl-sn-glycero-3-phosphoethanolamine (n-C14:1) [periplasm] → 2-Acyl-sn-glycero-3-phosphoethanolamine (n-C14:1) [cytosol]
   Genes: NODE_5_length_282610_cov_126_462452_266

13. 2-Acyl-sn-glycero-3-phosphoethanolamine (n-C16:0) transporter via facilitated diffusion (periplasm)
   2-Acyl-sn-glycero-3-phosphoethanolamine (n-C16:0) [periplasm] → 2-Acyl-sn-glycero-3-phosphoethanolamine (n-C16:0) [cytosol]
   Genes: NODE_5_length_282610_cov_126_462452_266

14. 2-Acyl-sn-glycero-3-phosphoethanolamine (n-C16:1) transporter via facilitated diffusion (periplasm)
   2-Acyl-sn-glycero-3-phosphoethanolamine (n-C16:1) [periplasm] → 2-Acyl-sn-glycero-3-phosphoethanolamine (n-C16:1) [cytosol]
   Genes: NODE_5_length_282610_cov_126_462452_266

15. 2-Acyl-sn-glycero-3-phosphoethanolamine (n-C18:0) transporter via facilitated diffusion (periplasm)
   2-Acyl-sn-glycero-3-phosphoethanolamine (n-C18:0) [periplasm] → 2-Acyl-sn-glycero-3-phosphoethanolamine (n-C18:0) [cytosol]
   Genes: NODE_5_length_282610_cov_126_462452_266

16. 2-Acyl-sn-glycero-3-phosphoethanolamine (n-C18:1) transporter via facilitated diffusion (periplasm)
   2-Acyl-sn-glycero-3-phosphoethanolamine (n-C18:1) [periplasm] → 2-Acyl-sn-glycero-3-phosphoethanolamine (n-C18:1) [cytosol]
   Genes: NODE_5_length_282610_cov_126_462452_266

17. 2-Acyl-sn-glycero-3-phosphoglycerol (n-C12:0) transporter via facilitated diffusion (periplasm)
   2-Acyl-sn-glycero-3-phosphoglycerol (n-C12:0) [periplasm] → 2-Acyl-sn-glycero-3-phosphoglycerol (n-C12:0) [cytosol]
   Genes: NODE_5_length_282610_cov_126_462452_266

18. 2-Acyl-sn-glycero-3-phosphoglycerol (n-C14:0) transporter via facilitated diffusion (periplasm)
   2-Acyl-sn-glycero-3-phosphoglycerol (n-C14:0) [periplasm] → 2-Acyl-sn-glycero-3-phosphoglycerol (n-C14:0) [cytosol]
   Genes: NODE_5_length_282610_cov_126_462452_266

19. 2-Acyl-sn-glycero-3-phosphoglycerol (n-C14:1) transporter via facilitated diffusion (periplasm)
   2-Acyl-sn-glycero-3-phosphoglycerol (n-C14:1) [periplasm] → 2-Acyl-sn-glycero-3-phosphoglycerol (n-C14:1) [cytosol]
   Genes: NODE_5_length_282610_cov_126_462452_266

20. 2-Acyl-sn-glycero-3-phosphoglycerol (n-C16:0) transporter via facilitated diffusion (periplasm)
   2-Acyl-sn-glycero-3-phosphoglycerol (n-C16:0) [periplasm] → 2-Acyl-sn-glycero-3-phosphoglycerol (n-C16:0) [cytosol]
   Genes: NODE_5_length_282610_cov_126_462452_266

21. 2-Acyl-sn-glycero-3-phosphoglycerol (n-C16:1) transporter via facilitated diffusion (periplasm)
   2-Acyl-sn-glycero-3-phosphoglycerol (n-C16:1) [periplasm] → 2-Acyl-sn-glycero-3-phosphoglycerol (n-C16:1) [cytosol]
   Genes: NODE_5_length_282610_cov_126_462452_266

22. 2-Acyl-sn-glycero-3-phosphoglycerol (n-C18:0) transporter via facilitated diffusion (periplasm)
   2-Acyl-sn-glycero-3-phosphoglycerol (n-C18:0) [periplasm] → 2-Acyl-sn-glycero-3-phosphoglycerol (n-C18:0) [cytosol]
   Genes: NODE_5_length_282610_cov_126_462452_266

23. 2-Acyl-sn-glycero-3-phosphoglycerol (n-C18:1) transporter via facilitated diffusion (periplasm)
   2-Acyl-sn-glycero-3-phosphoglycerol (n-C18:1) [periplasm] → 2-Acyl-sn-glycero-3-phosphoglycerol (n-C18:1) [cytosol]
   Genes: NODE_5_length_282610_cov_126_462452_266

24. 2 ketogluconate transporter
   2-Dehydro-D-gluconate [periplasm] + H+ [periplasm] → 2-Dehydro-D-gluconate [cytosol] + H+ [cytosol]

25. N-Acetyl-D-glucosamine transport via PEP:Pyr PTS  (periplasm)
   N-Acetyl-D-glucosamine [periplasm] + Phosphoenolpyruvate [cytosol] → N-Acetyl-D-glucosamine 6-phosphate [cytosol] + Pyruvate [cytosol]
   Genes: NODE_16_length_83651_cov_126_154809_51 or NODE_19_length_79972_cov_123_466199_41

26. Acetate transport in via proton symport
   Acetate [periplasm] + 2 H+ [periplasm] → Acetate [cytosol] + 2 H+ [cytosol]

27. Adenosine transport in via proton symport (periplasm)
   Adenosine [periplasm] + H+ [periplasm] → Adenosine [cytosol] + H+ [cytosol]
   Genes: NODE_5_length_282610_cov_126_462452_146 or NODE_5_length_282610_cov_126_462452_147

28. D-alanyl-D-alanine (DalaDala) transport via ABC system (periplasm)
   D-Alanyl-D-alanine [periplasm] + ATP [cytosol] + H2O [cytosol] → ADP [cytosol] + D-Alanyl-D-alanine [cytosol] + H+ [cytosol] + Phosphate [cytosol]
   Genes: NODE_9_length_197135_cov_97_784292_66 or (NODE_11_length_179706_cov_127_741417_26 and NODE_4_length_297329_cov_126_931085_170) or (NODE_4_length_297329_cov_126_931085_230 and NODE_9_length_197135_cov_97_784292_66) or (NODE_11_length_179706_cov_127_741417_26 and NODE_4_length_297329_cov_126_931085_170 and NODE_4_length_297329_cov_126_931085_230) or (NODE_11_length_179706_cov_127_741417_26 and NODE_4_length_297329_cov_126_931085_229 and NODE_4_length_297329_cov_126_931085_230)

29. L-arginine transport via ABC system (periplasm), EC 3.6.3.21
   L-Arginine [periplasm] + ATP [cytosol] + H2O [cytosol] → ADP [cytosol] + L-Arginine [cytosol] + H+ [cytosol] + Phosphate [cytosol]
   Genes: NODE_16_length_83651_cov_126_154809_46 or NODE_27_length_32207_cov_109_276315_15

30. Arsenite transporter via sodium antiport (periplasm)
   Arsenite [cytosol] + Sodium [periplasm] → Arsenite [periplasm] + Sodium [cytosol]
   Genes: NODE_3_length_299480_cov_109_566891_112

31. L-aspartate transport via ABC system (periplasm), EC 3.6.3.21
   L-Aspartate [periplasm] + ATP [cytosol] + H2O [cytosol] → ADP [cytosol] + L-Aspartate [cytosol] + H+ [cytosol] + Phosphate [cytosol]
   Genes: NODE_27_length_32207_cov_109_276315_15 or NODE_4_length_297329_cov_126_931085_78

32. L-aspartate uptake via facillitated diffusion
   L-Aspartate [periplasm] ⇌ L-Aspartate [cytosol]

33. Succinate:aspartate antiporter (periplasm)
   L-Aspartate [periplasm] + Succinate [cytosol] ⇌ L-Aspartate [cytosol] + Succinate [periplasm]
   Genes: NODE_16_length_83651_cov_126_154809_57

34. Succintate transport via proton symport (3 H) (periplasm)
   3 H+ [periplasm] + Succinate [periplasm] → 3 H+ [cytosol] + Succinate [cytosol]
   Genes: NODE_16_length_83651_cov_126_154809_57

35. Succinate:fumarate antiporter (periplasm)
   Fumarate [periplasm] + Succinate [cytosol] ⇌ Fumarate [cytosol] + Succinate [periplasm]
   Genes: NODE_16_length_83651_cov_126_154809_57

36. Fumarate transport via diffusion in (periplasm)
   Fumarate [periplasm] ⇌ Fumarate [cytosol]

37. Succinate:malate antiporter (periplasm)
   L-Malate [periplasm] + Succinate [cytosol] ⇌ L-Malate [cytosol] + Succinate [periplasm]
   Genes: NODE_16_length_83651_cov_126_154809_57

38. Succinate:D-tartrate antiporter (periplasm)
   Succinate [cytosol] + D-tartrate [periplasm] ⇌ Succinate [periplasm] + D-tartrate [cytosol]
   Genes: NODE_16_length_83651_cov_126_154809_57

39. D Tartrate facilitated transport periplasm
   D-tartrate [periplasm] ⇌ D-tartrate [cytosol]

40. L-asparate transport via proton symport (3 H) (periplasm)
   L-Aspartate [periplasm] + 3 H+ [periplasm] → L-Aspartate [cytosol] + 3 H+ [cytosol]
   Genes: NODE_16_length_83651_cov_126_154809_57

41. L-aspartate transport in via proton symport (periplasm)
   L-Aspartate [periplasm] + H+ [periplasm] → L-Aspartate [cytosol] + H+ [cytosol]
   Genes: NODE_2_length_434209_cov_115_571879_25

42. Beta-alanine transport in via proton symport (periplasm)
   Beta-Alanine [periplasm] + H+ [periplasm] → Beta-Alanine [cytosol] + H+ [cytosol]
   Genes: NODE_1_length_1346747_cov_118_252067_32

43. Butanesulfonate transport via ABC system (periplasm)
   ATP [cytosol] + Butanesulfonate [periplasm] + H2O [cytosol] → ADP [cytosol] + Butanesulfonate [cytosol] + H+ [cytosol] + Phosphate [cytosol]
   Genes: NODE_11_length_179706_cov_127_741417_174 or NODE_11_length_179706_cov_127_741417_175 or NODE_4_length_297329_cov_126_931085_57 or (NODE_11_length_179706_cov_127_741417_174 and NODE_16_length_83651_cov_126_154809_63) or (NODE_11_length_179706_cov_127_741417_175 and NODE_16_length_83651_cov_126_154809_60)

44. Butyrate transport via proton symport, reversible (periplasm)
   Butyrate (n-C4:0) [periplasm] + H+ [periplasm] → Butyrate (n-C4:0) [cytosol] + H+ [cytosol]
   Genes: NODE_36_length_13046_cov_106_636132_15

45. Benzoate transport in via proton symport  2H
   Benzoate [periplasm] + 2 H+ [periplasm] → Benzoate [cytosol] + 2 H+ [cytosol]

46. Cadmium (Cd+2) transport out via proton antiport (periplasm)
   Cadmium [cytosol] + H+ [periplasm] + Potassium [periplasm] → Cadmium [periplasm] + H+ [cytosol] + Potassium [cytosol]
   Genes: NODE_10_length_185256_cov_122_146728_2 or NODE_1_length_1346747_cov_118_252067_1174 or (NODE_10_length_185256_cov_122_146728_2 and NODE_1_length_1346747_cov_118_252067_1031) or (NODE_1_length_1346747_cov_118_252067_1031 and NODE_1_length_1346747_cov_118_252067_1174)

47. Cellobiose transport via PEPPyr PTS
   Cellobiose [extracellular space] + Phosphoenolpyruvate [cytosol] → 6-Phospho-beta-D-glucosyl-(1,4)-D-glucose [cytosol] + Pyruvate [cytosol]
   Genes: (NODE_1_length_1346747_cov_118_252067_670 and NODE_1_length_1346747_cov_118_252067_671 and NODE_5_length_282610_cov_126_462452_24) or (NODE_1_length_1346747_cov_118_252067_670 and NODE_1_length_1346747_cov_118_252067_671 and NODE_7_length_205084_cov_103_760355_114 and NODE_7_length_205084_cov_103_760355_117) or (NODE_1_length_1346747_cov_118_252067_670 and NODE_1_length_1346747_cov_118_252067_671 and NODE_5_length_282610_cov_126_462452_23 and NODE_5_length_282610_cov_126_462452_24 and NODE_5_length_282610_cov_126_462452_25)

48. L-Cysteinylglycine (Cys-Gly) transport via ABC system (periplasm)
   ATP [cytosol] + Cys Gly [periplasm] + H2O [cytosol] → ADP [cytosol] + Cys Gly [cytosol] + H+ [cytosol] + Phosphate [cytosol]
   Genes: (NODE_11_length_179706_cov_127_741417_26 and NODE_4_length_297329_cov_126_931085_170) or (NODE_11_length_179706_cov_127_741417_26 and NODE_4_length_297329_cov_126_931085_170 and NODE_4_length_297329_cov_126_931085_230) or (NODE_11_length_179706_cov_127_741417_26 and NODE_4_length_297329_cov_126_931085_229 and NODE_4_length_297329_cov_126_931085_230)

49. CO2 transporter via diffusion (periplasm)
   CO2 [periplasm] ⇌ CO2 [cytosol]
   Genes: none (spontaneous)

50. Cobalt transport out via proton antiporter (periplasm)
   Co2+ [cytosol] + H+ [periplasm] + Potassium [periplasm] → Co2+ [periplasm] + H+ [cytosol] + Potassium [cytosol]
   Genes: NODE_10_length_185256_cov_122_146728_2 or NODE_1_length_1346747_cov_118_252067_1174 or (NODE_10_length_185256_cov_122_146728_2 and NODE_1_length_1346747_cov_118_252067_1031) or (NODE_1_length_1346747_cov_118_252067_1031 and NODE_1_length_1346747_cov_118_252067_1174)

51. Copper transport via ABC system (periplasm), EC 3.6.3.4
   ATP [cytosol] + Copper [periplasm] + H2O [cytosol] → ADP [cytosol] + Copper [cytosol] + H+ [cytosol] + Phosphate [cytosol]
   Genes: NODE_3_length_299480_cov_109_566891_236

52. Cyanate transport via proton symport  periplasm
   Hydrogen cyanide [periplasm] + H+ [periplasm] → Hydrogen cyanide [cytosol] + H+ [cytosol]

53. L-cysteine export via ABC system (cytoplasm to periplasm), EC 3.6.3.21
   ATP [cytosol] + L-Cysteine [cytosol] + H2O [cytosol] → ADP [cytosol] + L-Cysteine [periplasm] + H+ [cytosol] + Phosphate [cytosol]
   Genes: NODE_3_length_299480_cov_109_566891_148 and NODE_3_length_299480_cov_109_566891_149

54. L-cysteine export via facilitated transport
   L-Cysteine [cytosol] → L-Cysteine [periplasm]
   Genes: NODE_55_length_1035_cov_26_278706_1 or NODE_7_length_205084_cov_103_760355_92 or NODE_9_length_197135_cov_97_784292_7

55. Cytidine transport in via proton symport (periplasm)
   Cytidine [periplasm] + H+ [periplasm] → Cytidine [cytosol] + H+ [cytosol]
   Genes: NODE_5_length_282610_cov_126_462452_146

56. Deoxyadenosine transport in via proton symport (periplasm)
   Deoxyadenosine [periplasm] + H+ [periplasm] → Deoxyadenosine [cytosol] + H+ [cytosol]
   Genes: NODE_5_length_282610_cov_126_462452_146 or NODE_5_length_282610_cov_126_462452_147

57. D-alanine transport in via proton symport (periplasm)
   D-Alanine [periplasm] + H+ [periplasm] → D-Alanine [cytosol] + H+ [cytosol]
   Genes: NODE_1_length_1346747_cov_118_252067_32

58. Deoxycytidine transport in via proton symport (periplasm)
   Deoxycytidine [periplasm] + H+ [periplasm] → Deoxycytidine [cytosol] + H+ [cytosol]
   Genes: NODE_5_length_282610_cov_126_462452_146 or NODE_5_length_282610_cov_126_462452_147

59. D-serine transport in via proton symport (periplasm)
   H+ [periplasm] + D-Serine [periplasm] → H+ [cytosol] + D-Serine [cytosol]
   Genes: NODE_1_length_1346747_cov_118_252067_32

60. Deoxyuridine transport in via proton symport (periplasm)
   Deoxyuridine [periplasm] + H+ [periplasm] → Deoxyuridine [cytosol] + H+ [cytosol]
   Genes: NODE_5_length_282610_cov_126_462452_146 or NODE_5_length_282610_cov_126_462452_147

61. D-lactate transport via proton symport (periplasm)
   H+ [periplasm] + D-Lactate [periplasm] → H+ [cytosol] + D-Lactate [cytosol]
   Genes: NODE_5_length_282610_cov_126_462452_8

62. Ethanesulfonate transport via ABC system (periplasm)
   ATP [cytosol] + Ethanesulfonate [periplasm] + H2O [cytosol] → ADP [cytosol] + Ethanesulfonate [cytosol] + H+ [cytosol] + Phosphate [cytosol]
   Genes: NODE_11_length_179706_cov_127_741417_174 or NODE_11_length_179706_cov_127_741417_175 or NODE_4_length_297329_cov_126_931085_57 or (NODE_11_length_179706_cov_127_741417_174 and NODE_16_length_83651_cov_126_154809_63)

63. Ethanol reversible transport via diffusion (periplasm)
   Ethanol [periplasm] ⇌ Ethanol [cytosol]
   Genes: none (spontaneous)

64. Fatty-acid--CoA ligase (isovalerate transport via vectoral Co-A coupling)
   3-Methylbutanoic acid [periplasm] + ATP [cytosol] + Coenzyme A [cytosol] + H+ [periplasm] → AMP [cytosol] + H+ [cytosol] + Isovaleryl-CoA [cytosol] + Diphosphate [cytosol]

65. Iron(II) transport out via antiport (periplasm)
   Fe2+ [cytosol] + H+ [periplasm] + Potassium [periplasm] → Fe2+ [periplasm] + H+ [cytosol] + Potassium [cytosol]
   Genes: NODE_10_length_185256_cov_122_146728_2 or NODE_1_length_1346747_cov_118_252067_1174 or (NODE_10_length_185256_cov_122_146728_2 and NODE_1_length_1346747_cov_118_252067_1031) or (NODE_1_length_1346747_cov_118_252067_1031 and NODE_1_length_1346747_cov_118_252067_1174)

66. Enterochelin transport2 via ABC system periplasm
   ATP [cytosol] + Enterochelin [cytosol] + H2O [cytosol] → ADP [cytosol] + Enterochelin [periplasm] + H+ [cytosol] + Phosphate [cytosol]
   Genes: NODE_1_length_1346747_cov_118_252067_161

67. Enterochelin transport (secretion)
   Enterochelin [cytosol] + H+ [periplasm] → Enterochelin [periplasm] + H+ [cytosol]
   Genes: NODE_18_length_80970_cov_102_082591_14

68. D-fructose transport via PEP:Pyr PTS (periplasm)
   D-Fructose [periplasm] + Phosphoenolpyruvate [cytosol] → D-Fructose 1-phosphate [cytosol] + Pyruvate [cytosol]
   Genes: NODE_4_length_297329_cov_126_931085_113

69. Fumarate transport via proton symport (3 H) (periplasm)
   Fumarate [periplasm] + 3 H+ [periplasm] → Fumarate [cytosol] + 3 H+ [cytosol]
   Genes: NODE_16_length_83651_cov_126_154809_57

70. Sn-glycerol-3-phosphocholine transport via ABC system (periplasm)
   ATP [cytosol] + Sn-Glycero-3-phosphocholine [periplasm] + H2O [cytosol] → ADP [cytosol] + Sn-Glycero-3-phosphocholine [cytosol] + H+ [cytosol] + Phosphate [cytosol]
   Genes: NODE_3_length_299480_cov_109_566891_206 or (NODE_1_length_1346747_cov_118_252067_1058 and NODE_3_length_299480_cov_109_566891_206) or (NODE_3_length_299480_cov_109_566891_206 and NODE_7_length_205084_cov_103_760355_167)

71. Sn-glycerol-3-phosphoethanolamine transport via ABC system (periplasm)
   ATP [cytosol] + Sn-Glycero-3-phosphoethanolamine [periplasm] + H2O [cytosol] → ADP [cytosol] + Sn-Glycero-3-phosphoethanolamine [cytosol] + H+ [cytosol] + Phosphate [cytosol]
   Genes: NODE_3_length_299480_cov_109_566891_206 or (NODE_1_length_1346747_cov_118_252067_1058 and NODE_3_length_299480_cov_109_566891_206) or (NODE_3_length_299480_cov_109_566891_206 and NODE_7_length_205084_cov_103_760355_167)

72. Sn-glycerol-3-phosphoglycerol transport via ABC system (periplasm)
   ATP [cytosol] + Glycerophosphoglycerol [periplasm] + H2O [cytosol] → ADP [cytosol] + Glycerophosphoglycerol [cytosol] + H+ [cytosol] + Phosphate [cytosol]
   Genes: NODE_3_length_299480_cov_109_566891_206 or (NODE_1_length_1346747_cov_118_252067_1058 and NODE_3_length_299480_cov_109_566891_206) or (NODE_3_length_299480_cov_109_566891_206 and NODE_7_length_205084_cov_103_760355_167)

73. D-galactose transport via ABC system (periplasm), EC 3.6.3.17
   ATP [cytosol] + D-Galactose [periplasm] + H2O [cytosol] → ADP [cytosol] + D-Galactose [cytosol] + H+ [cytosol] + Phosphate [cytosol]
   Genes: NODE_1_length_1346747_cov_118_252067_353 or NODE_1_length_1346747_cov_118_252067_354 or (NODE_1_length_1346747_cov_118_252067_353 and NODE_7_length_205084_cov_103_760355_191)

74. D-glucose transport via ABC system (periplasm), EC 3.6.3.17
   ATP [cytosol] + D-Glucose [periplasm] + H2O [cytosol] → ADP [cytosol] + D-Glucose [cytosol] + H+ [cytosol] + Phosphate [cytosol]
   Genes: NODE_1_length_1346747_cov_118_252067_354

75. D-glucose transport via PEP:Pyr PTS (periplasm)
   D-Glucose [periplasm] + Phosphoenolpyruvate [cytosol] → D-Glucose 6-phosphate [cytosol] + Pyruvate [cytosol]
   Genes: NODE_16_length_83651_cov_126_154809_51

76. L-glutamine transport via ABC system (periplasm), EC 3.6.3.21
   ATP [cytosol] + L-Glutamine [periplasm] + H2O [cytosol] → ADP [cytosol] + L-Glutamine [cytosol] + H+ [cytosol] + Phosphate [cytosol]
   Genes: (NODE_16_length_83651_cov_126_154809_45 and NODE_1_length_1346747_cov_118_252067_229) or (NODE_16_length_83651_cov_126_154809_45 and NODE_4_length_297329_cov_126_931085_128)

77. L-glutamate transport via ABC system (periplasm), EC 3.6.3.21
   ATP [cytosol] + L-Glutamate [periplasm] + H2O [cytosol] → ADP [cytosol] + L-Glutamate [cytosol] + H+ [cytosol] + Phosphate [cytosol]
   Genes: NODE_27_length_32207_cov_109_276315_15 or NODE_4_length_297329_cov_126_931085_78

78. L-glutamate transport via proton symport, reversible (periplasm)
   L-Glutamate [periplasm] + H+ [periplasm] → L-Glutamate [cytosol] + H+ [cytosol]
   Genes: NODE_2_length_434209_cov_115_571879_25 or NODE_2_length_434209_cov_115_571879_67

79. Sn-Glycerol 3-phosphate transport via ABC system (periplasm), EC 3.6.3.20
   ATP [cytosol] + Glycerol 3-phosphate [periplasm] + H2O [cytosol] → ADP [cytosol] + Glycerol 3-phosphate [cytosol] + H+ [cytosol] + Phosphate [cytosol]
   Genes: NODE_3_length_299480_cov_109_566891_206 or (NODE_1_length_1346747_cov_118_252067_1058 and NODE_3_length_299480_cov_109_566891_206) or (NODE_3_length_299480_cov_109_566891_206 and NODE_7_length_205084_cov_103_760355_167)

80. Glycolate transport via proton symport, reversible (periplasm)
   Glycolate [periplasm] + H+ [periplasm] → Glycolate [cytosol] + H+ [cytosol]
   Genes: NODE_5_length_282610_cov_126_462452_8

81. Glycerol transport via channel (periplasm)
   Glycerol [cytosol] ⇌ Glycerol [periplasm]
   Genes: none (spontaneous)

82. Glycine transport in via proton symport (periplasm)
   Glycine [periplasm] + H+ [periplasm] → Glycine [cytosol] + H+ [cytosol]
   Genes: NODE_1_length_1346747_cov_118_252067_32

83. Guanosine transport in via proton symport (periplasm)
   Guanosine [periplasm] + H+ [periplasm] → Guanosine [cytosol] + H+ [cytosol]

84. Guanine transport in via proton symport (periplasm)
   Guanine [periplasm] + H+ [periplasm] → Guanine [cytosol] + H+ [cytosol]
   Genes: NODE_1_length_1346747_cov_118_252067_706

85. H2O transport via diffusion (periplasm)
   H2O [periplasm] ⇌ H2O [cytosol]
   Genes: NODE_1_length_1346747_cov_118_252067_1111 (can also be spontaneous)

86. Hexanoate transport via proton symport, reversible (periplasm)
   H+ [periplasm] + Hexanoate (n-C6:0) [periplasm] → H+ [cytosol] + Hexanoate (n-C6:0) [cytosol]
   Genes: NODE_36_length_13046_cov_106_636132_15

87. L-histidine transport via ABC system (periplasm), EC 3.6.3.21
   ATP [cytosol] + H2O [cytosol] + L-Histidine [periplasm] → ADP [cytosol] + H+ [cytosol] + L-Histidine [cytosol] + Phosphate [cytosol]
   Genes: NODE_27_length_32207_cov_109_276315_15

88. Hypoxanthine transport in via proton symport (periplasm)
   H+ [periplasm] + Hypoxanthine [periplasm] → H+ [cytosol] + Hypoxanthine [cytosol]
   Genes: NODE_1_length_1346747_cov_118_252067_706

89. L-isoleucine transport via ABC system (periplasm)
   ATP [cytosol] + H2O [cytosol] + L-Isoleucine [periplasm] → ADP [cytosol] + H+ [cytosol] + L-Isoleucine [cytosol] + Phosphate [cytosol]
   Genes: NODE_3_length_299480_cov_109_566891_138 or (NODE_3_length_299480_cov_109_566891_138 and NODE_3_length_299480_cov_109_566891_140) or (NODE_3_length_299480_cov_109_566891_137 and NODE_3_length_299480_cov_109_566891_138 and NODE_3_length_299480_cov_109_566891_139)

90. Isethionate transport via ABC system (periplasm)
   ATP [cytosol] + H2O [cytosol] + Isethionic acid [periplasm] → ADP [cytosol] + H+ [cytosol] + Isethionic acid [cytosol] + Phosphate [cytosol]
   Genes: NODE_11_length_179706_cov_127_741417_174 or NODE_11_length_179706_cov_127_741417_175 or NODE_4_length_297329_cov_126_931085_57 or (NODE_11_length_179706_cov_127_741417_174 and NODE_16_length_83651_cov_126_154809_63) or (NODE_11_length_179706_cov_127_741417_175 and NODE_16_length_83651_cov_126_154809_60)

91. L-alanyl-L-glutamate transport in via proton symport (periplasm)
   L-alanine-L-glutamate [periplasm] + H+ [periplasm] → L-alanine-L-glutamate [cytosol] + H+ [cytosol]
   Genes: NODE_10_length_185256_cov_122_146728_33

92. Lactose transport via proton aniport (periplasm)
   H+ [periplasm] + Lactose [cytosol] → H+ [cytosol] + Lactose [periplasm]
   Genes: NODE_5_length_282610_cov_126_462452_141

93. L-cysteate transport via ABC system (periplasm)
   L-Cysteate [periplasm] + ATP [cytosol] + H2O [cytosol] → L-Cysteate [cytosol] + ADP [cytosol] + H+ [cytosol] + Phosphate [cytosol]
   Genes: NODE_11_length_179706_cov_127_741417_175

94. L-leucine transport via ABC system (periplasm)
   ATP [cytosol] + H2O [cytosol] + L-Leucine [periplasm] → ADP [cytosol] + H+ [cytosol] + L-Leucine [cytosol] + Phosphate [cytosol]
   Genes: NODE_3_length_299480_cov_109_566891_138 or (NODE_3_length_299480_cov_109_566891_138 and NODE_3_length_299480_cov_109_566891_140) or (NODE_3_length_299480_cov_109_566891_137 and NODE_3_length_299480_cov_109_566891_138 and NODE_3_length_299480_cov_109_566891_139)

95. L-lactate reversible transport via proton symport (periplasm)
   H+ [periplasm] + L-Lactate [periplasm] → H+ [cytosol] + L-Lactate [cytosol]
   Genes: NODE_5_length_282610_cov_126_462452_8

96. Maltohexaose transport via ABC system (periplasm)
   ATP [cytosol] + H2O [cytosol] + Maltohexaose [periplasm] → ADP [cytosol] + H+ [cytosol] + Maltohexaose [cytosol] + Phosphate [cytosol]
   Genes: NODE_12_length_155152_cov_92_551920_94 or NODE_3_length_299480_cov_109_566891_205